AGORA2 Enterococcus faecalis TX0312: Glyoxylate and dicarboxylate metabolism
Organism: Enterococcus faecalis TX0312
5 reactions and 6 genes.

1. 2-Hydroxy-3-oxoadipate glyoxylate-lyase (carboxylating)
   2-Hydroxy-3-oxoadipate + CO2 ⇌ 2-Oxoglutarate + glyoxylate + H+  (cytosol)
   Genes: HMPREF9508_RS09920

2. Glyoxylate Oxidase
   glyoxylate + H2O + NAD+ → 2 H+ + NADH + oxalate(2-)  (cytosol)
   Genes: WP_002381370.1 or WP_002357511.1
   MetaNetX MNXR100304

3. Phosphoglycolate Phosphatase, EC 3.1.3.18
   2-phosphonatoglycolate(3-) + H2O → glycolate + phosphate  (cytosol)
   Genes: HMPREF9508_RS03655
   MetaNetX MNXR4193

4. tartronate semialdehyde reductase irreversible
   2-Hydroxy-3-oxopropanoate + H+ + NADH → D-glycerate + NAD+  (cytosol)
   Genes: (HMPREF9508_RS09105 or WP_002356274.1) or (HMPREF9508_RS09105 or WP_002356274.1)

5. tartronate semialdehyde reductase, NADP, EC 1.1.1.60
   2-Hydroxy-3-oxopropanoate + H+ + NADPH ⇌ D-glycerate + NADP+  (cytosol)
   Genes: (HMPREF9508_RS09105 or WP_002356274.1) or (HMPREF9508_RS09105 or WP_002356274.1)
   MetaNetX MNXR6034

Genes: HMPREF9508_RS09920, WP_002381370.1, WP_002357511.1, HMPREF9508_RS03655, HMPREF9508_RS09105, WP_002356274.1